Organism: Saccharomyces cerevisiae S288C
Source: YMDB

## Reactions of these enzymes among the pathway's metabolites
1. PA(14:0/14:1(11Z)) + Hydrogen Ion + Cytidine triphosphate => Pyrophosphate + CDP-DG(14:0/14:1(11Z)); enzyme: Phosphatidate cytidylyltransferase (CDS1), Phosphatidate cytidylyltransferase, mitochondrial (TAM41)
2. CDP-DG(14:0/14:1(11Z)) + Glycerol 3-phosphate => PGP(16:0/16:0) + Hydrogen Ion + Cytidine monophosphate; enzyme: CDP-diacylglycerol--glycerol-3-phosphate 3-phosphatidyltransferase (PGS1)
3. PGP(16:0/16:0) + water => phosphate + PG(16:0/16:0); enzyme: Phosphatidylglycerophosphatase GEP4, mitochondrial (GEP4)
4. PG(16:0/16:0) + CDP-DG(15:1(9Z)/23:1(9Z)) => Cytidine monophosphate + Hydrogen Ion + CL(14:0/14:1(11Z)/15:1(9Z)/23:1(9Z)); enzyme: Cardiolipin synthase (CRD1)
5. CL(14:0/14:1(11Z)/15:1(9Z)/23:1(9Z)) => 1-MLCL(0:0/16:0/16:0/16:0); enzyme: Cld1p (N1P9W4)
6. 2-MLCL(16:0/16:0/16:0/0:0) => CL(14:0/14:1(11Z)/15:1(9Z)/23:1(9Z)); enzyme: Taz1p (N1NWI7)

## Proteins
Probable 1-acyl-sn-glycerol-3-phosphate acyltransferase (SLC1, YDL052C, P33333); Glycerol-3-phosphate O-acyltransferase 1 (GPT1, YBL011W, P32784); Glycerol-3-phosphate O-acyltransferase 2 (GPT2, YKR067W, P36148); Lysophospholipid acyltransferase (ALE1, YOR175C, Q08548); CDP-diacylglycerol--glycerol-3-phosphate 3-phosphatidyltransferase (PGS1, YCL004W, P25578); Phosphatidate cytidylyltransferase (CDS1, YBR029C, P38221); Cardiolipin synthase (CRD1, YDL142C, Q07560); Lipase 5 (TGL5, YOR081C, Q12043); Lipase 4 (TGL4, YKR089C, P36165); Phosphatidylglycerophosphatase GEP4, mitochondrial (GEP4, YHR100C, P38812); Taz1p (N1NWI7); Cld1p (N1P9W4); Mitochondrial distribution and morphology protein 35 (MDM35, YKL053C-A, O60200); Mitochondrial distribution and morphology protein 10 (MDM10, YAL010C, P18409); Maintenance of mitochondrial morphology protein 1 (MMM1, YLL006W, P41800); Mitochondrial distribution and morphology protein 34 (MDM34, YGL219C, P53083); Phosphatidate cytidylyltransferase, mitochondrial (TAM41, YGR046W, P53230); Protein UPS1, mitochondrial (UPS1, YLR193C, Q05776); Lysophosphatidic acid:oleoyl-CoA acyltransferase 1 (LOA1, YPR139C, Q06508); Mitochondrial distribution and morphology protein 12 (MDM12, YOL009C, Q92328)

## Metabolites
Coenzyme A; Glycerol 3-phosphate; Pyrophosphate; LPA(16:0/0:0); Cytidine triphosphate; Palmityl-CoA; Dihydroxyacetone phosphate; Cytidine monophosphate; NADPH; NADP; hexadec-2-enoyl-CoA; palmitoyl-CoA; hydron; water; phosphate; PA(16:0/16:1(9Z)); CL(14:0/14:1(11Z)/15:1(9Z)/23:1(9Z)); 1-MLCL(0:0/16:0/16:0/16:0); 2-MLCL(16:0/16:0/16:0/0:0); CDP-DG(14:0/14:1(11Z)); CDP-DG(15:1(9Z)/23:1(9Z)); PA(14:0/14:1(11Z)); PGP(16:0/16:0); PG(16:0/16:0); Glycerone phosphate

Pathway: Cardiolipin Biosynthesis CL(14:0/14:1(11Z)/15:1(9Z)/23:1(9Z)) (PW008327)